EMBL GEMs Selenomonas ruminantium WCT3: Methionine Metabolism
Organism: Selenomonas ruminantium WCT3
12 reactions and 10 genes.
The model file names no subsystems; reactions are grouped by the subsystem or pathway that their identifiers have in BiGG, VMH, KEGG or MetaCyc, so a group may be only a fragment of its pathway.

1. Homoserine O trans acetylase, EC 2.3.1.31
   Acetyl-CoA + L-Homoserine <=> CoA + O Acetyl L homoserine  (cytosol)
   Genes: WP_074513763.1 or WP_074515824.1

2. O acetylhomoserine  thiol  lyase, EC 2.5.1.49
   Hydrogen sulfide + O Acetyl L homoserine => Acetate + H+ + L-Homocysteine  (cytosol)
   Genes: WP_074514241.1 or WP_074515824.1

3. Adenosylhomocysteinase, EC 3.3.1.1
   S-Adenosyl-L-homocysteine + H2O <=> Adenosine + L-Homocysteine  (cytosol)
   Genes: WP_074514881.1

4. Cystathionine beta synthase, EC 4.2.1.22
   L-Homocysteine + L-Serine => L-Cystathionine + H2O  (cytosol)
   Genes: WP_074513509.1

5. Cystathionine g lyase, EC 4.4.1.1
   L-Cystathionine + H2O => 2-Oxobutanoate + L-Cysteine + Ammonium  (cytosol)
   Genes: WP_074513510.1

6. Methionine synthase, EC 2.1.1.13
   5-Methyltetrahydrofolate + L-Homocysteine => H+ + L-Methionine + 5,6,7,8-Tetrahydrofolate  (cytosol)
   Genes: WP_074515070.1

7. Methionine adenosyltransferase, EC 2.5.1.6
   ATP + H2O + L-Methionine => S-Adenosyl-L-methionine + Phosphate + Diphosphate  (cytosol)
   Genes: WP_074515486.1

8. Cytosine 5 methyltransferase, EC 2.1.1.37
   S-Adenosyl-L-methionine + Cytosine <=> S-Adenosyl-L-homocysteine + H+ + 5-Methylcytosine  (cytosol)

9. S-adenosylhomocysteine nucleosidase, EC 3.2.2.9
   S-Adenosyl-L-homocysteine + H2O => Adenine + S-Ribosyl-L-homocysteine  (cytosol)
   Genes: WP_081342230.1

10. Methionine g lyase, EC 4.4.1.11
   H2O + L-Methionine => 2-Oxobutanoate + Ammonium + Methanethiol  (cytosol)
   Genes: WP_074514840.1

11. Homoserine O-succinyltransferase, EC 2.3.1.46
   L-Homoserine + Succinyl-CoA => CoA + O-Succinyl-L-homoserine  (cytosol)
   Genes: WP_074513763.1

12. O-succinylhomoserine lyase (H2S), EC 2.5.1.48
   Hydrogen sulfide + O-Succinyl-L-homoserine => H+ + L-Homocysteine + Succinate  (cytosol)
   Genes: WP_074515824.1

Genes: WP_074514881.1, WP_081342230.1, WP_074514241.1, WP_074515824.1, WP_074513510.1, WP_074513509.1, WP_074513763.1, WP_074515486.1, WP_074514840.1, WP_074515070.1